One subsystem of AGORA2 Lactobacillus paracasei subsp paracasei Lpp49, a genome-scale metabolic model of Lactobacillus paracasei subsp paracasei Lpp49, version 2.01: 6 reactions and 9 genes.
Reactions are grouped by the subsystem they have in other AGORA2 strains.

1. N-Acetyl-D-galactosaminyl-(N-acetylneuraminyl)-D-galactosyl-D-glucosylceramide Hydrolase
   N-Acetyl-D-galactosaminyl-1,4-beta-N-acetylneuraminyl-2,3-alpha-D- galactosyl-1,4-beta-D-glucosylceramide + H2O <=> N-acetylneuraminate + GA2  (cytoplasm)
   Genes: LPP49_RS04200 or WP_003593085.1 or LPP49_RS06005 or LPP49_RS10735

2. (N-Acetylneuraminyl)-D-galactosyl-D-glucosylceramide hydrolase
   beta-D-Galactosyl-1,4-beta-D-glucosylceramide + N-acetylneuraminate <=> alpha-N-acetylneuraminosyl-(2->3)-beta-D-galactosyl-(1->4)-beta-D-glucosylceramide(1-) + H2O  (cytoplasm)
   Genes: LPP49_RS04200 or LPP49_RS06005 or WP_003593085.1 or LPP49_RS10735

3. beta-D-Galactosyl-1,4-beta-D-glucosylceramide galactohydrolase
   beta-D-Galactosyl-1,4-beta-D-glucosylceramide + H2O <=> D-Galactose + D-glucosyl-N-acylsphingosine  (cytoplasm)
   Genes: LPP49_RS06935 or WP_012490885.1 or WP_004559688.1

4. beta-D-Galactosyl-1,4-beta-D-glucosylceramide galactohydrolase
   beta-D-Galactosyl-1,4-beta-D-glucosylceramide + H2O <=> beta D-Galactose + D-glucosyl-N-acylsphingosine  (cytoplasm)
   Genes: WP_012490885.1 or LPP49_RS06935 or WP_004559688.1

5. Sphingomyelin Phosphodiesterase, EC 3.1.4.12
   H2O + sphingomyelin betaine => choline phosphate(1-) + N-acylsphingosine + H+  (cytoplasm)
   Genes: WP_003602188.1 or LPP49_RS05830

6. Sialidase, Cytosol (Neu2)
   N-acetylneuraminosyl-D-galactosyl-N-acetyl-D-galactosaminyl-(N-acetylneuraminosyl)-D-galactosyl-D-glucosylceramide dianion + H2O => N-acetylneuraminate + ganglioside GM1  (cytoplasm)
   Genes: WP_003593085.1 or LPP49_RS06005 or LPP49_RS04200 or LPP49_RS10735

Subsystem: Sphingolipid metabolism